Organism: Bos taurus
Category: Metabolite Pathway / Metabolic
Propagated by homology from SMP0038584

Description:
A triglyceride (TG, triacylglycerol, TAG, or triacylglyceride) is an ester derived from glycerol and three fatty acids. Triglycerides are the main constituents of body fat in humans and other animals, as well as vegetable fat. They are also present in the blood to enable the bidirectional transference of adipose fat and blood glucose from the liver, and are a major component of human skin oils (Wikipedia). De novo biosynthesis of triglycerides is also known as the phosphatidic acid pathway, and it is mainly associated with the liver and adipose tissue. All membrane-localized enzymes are coloured dark green in the image. First, dihydroxyacetone phosphate (or glycerone phosphate) from glycolysis is used by the cytosolic enzyme glycerol-3-phosphate dehydrogenase [NAD(+)] to synthesize sn-glycerol 3-phosphate. Second, the mitochondrial outer membrane enzyme glycerol-3-phosphate acyltransferase esterifies an acyl-group to the sn-1 position of sn-glycerol 3-phosphate to form 1-acyl-sn-glycerol 3-phosphate (lysophosphatidic acid or LPA). The next three steps are localized to the endoplasmic reticulum membrane. The enzyme 1-acyl-sn-glycerol-3-phosphate acyltransferase converts LPA into phosphatidic acid (1,2-diacyl-sn-glycerol 3-phosphate) by esterifying an acyl-group to the sn-2 position of the glycerol backbone. Next, magnesium-dependent phosphatidate phosphatase catalyzes the conversion of phosphatidic acid into diacylglycerol. Last, the enzyme diacylglycerol O-acyltransferase synthesizes triacylglycerol from diacylglycerol and a fatty acyl-CoA.

Reactions and transport:
1. NADH + Dihydroxyacetone phosphate + Hydrogen Ion => NAD + Glycerol 3-phosphate; catalysed by Glycerol-3-phosphate dehydrogenase [NAD(+)], cytoplasmic (GPD1)
2. Anteisoheneicosanoyl-CoA + Glycerol 3-phosphate => Coenzyme A + LPA(a-21:0/0:0); catalysed by Dihydroxyacetone phosphate acyltransferase (GNPAT)
3. Transport: LPA(a-21:0/0:0) [Mitochondrial Outer Membrane] => LPA(a-21:0/0:0) [Endoplasmic Reticulum Membrane]
4. Isooctadecanoyl-CoA + LPA(a-21:0/0:0) => Coenzyme A + PA(a-21:0/i-18:0); catalysed by 1-acyl-sn-glycerol-3-phosphate acyltransferase alpha (AGPAT1)
5. PA(a-21:0/i-18:0) + Water => DG(a-21:0/i-18:0/0:0) + Phosphate; catalysed by Lipin 1 (LPIN1)
6. DG(a-21:0/i-18:0/0:0) + Isooctadecanoyl-CoA => Coenzyme A + TG(a-21:0/i-18:0/i-18:0); catalysed by Diacylglycerol O-acyltransferase 1 (DGAT1)

Linked pathways:
Glycolysis via Dihydroxyacetone phosphate

Proteins:
Glycerol-3-phosphate dehydrogenase [NAD(+)], cytoplasmic (GPD1, Q5EA88); Dihydroxyacetone phosphate acyltransferase (GNPAT, A4IF87); Lipin 1 (LPIN1, E1BPE8); Diacylglycerol O-acyltransferase 1 (DGAT1, Q8MK44); 1-acyl-sn-glycerol-3-phosphate acyltransferase alpha (AGPAT1, Q95JH2)

Metabolites:
Anteisoheneicosanoyl-CoA; Coenzyme A; DG(a-21:0/i-18:0/0:0); Dihydroxyacetone phosphate; Glycerol 3-phosphate; Hydrogen Ion; Isooctadecanoyl-CoA; LPA(a-21:0/0:0); NAD; NADH; PA(a-21:0/i-18:0); Phosphate; TG(a-21:0/i-18:0/i-18:0); Water

References:
PMID 8944226, PMID 16305752, PMID 11860120, PMID 19393038, PMID 11827942, PMID 12077321

Pathway: De Novo Triacylglycerol Biosynthesis TG(a-21:0/i-18:0/i-18:0) (SMP0110646, PW111689)